One subsystem of AGORA2 Enterococcus faecium EnGen0376, a genome-scale metabolic model of Enterococcus faecium EnGen0376, version 2.01: 18 reactions and 20 genes.

- S-Adenosyl-L-methionine + zymosterol <=> S-Adenosyl-L-homocysteine + Fecosterol + proton in the cytosol. S-Adenosyl-L-methionine:zymosterol C-methyltransferase, encoded by WP_002296600.1 or WP_002294416.1 or I576_RS13960.
- S-Adenosyl-L-methionine + Bergaptol <=> S-Adenosyl-L-homocysteine + Bergapten + proton in the cytosol. S-Adenosyl-L-methionine:bergaptol O-methyltransferase, encoded by E6A31_RS11835.
- S-Adenosyl-L-methionine + Cycloartenol <=> 24-Methylenecycloartanol + S-Adenosyl-L-homocysteine + proton in the cytosol. S-Adenosyl-L-methionine: Cycloartenol Methyltransferase, encoded by I576_RS13960 or WP_002294416.1 or WP_002296600.1.
- 16-Methoxy-2,3-dihydro-3-hydroxytabersonine + S-Adenosyl-L-methionine <=> S-Adenosyl-L-homocysteine + Deacetoxyvindoline + proton in the cytosol. S-adenosyl-L-methionine:16-methoxy-2,3-dihydro-3-hydroxytabersonine N-methyltransferase, encoded by I576_RS17680 or WP_002287874.1.
- S-Adenosyl-L-methionine + Apigenin <=> Acacetin + S-Adenosyl-L-homocysteine + proton in the cytosol. S-Adenosyl-L-methionine:5,7,4-trihydroxyflavone 4-O-methyltransferase, encoded by WP_002348638.1 or I576_RS12430.
- Caffeoyl-CoA + Pelargonidin 3,5-di-beta-D-glucoside <=> Coenzyme A + proton + Pelargonidin 3-glucoside 5-caffeoylglucoside in the cytosol. hydroxycinnamoyl-CoA:anthocyanidin 3,5-diglucoside 5-O-glucoside-6-O-hydroxycinnamoyltransferase, encoded by I576_RS10465.
- Caffeoyl-CoA + Delphinidin 3,5-diglucoside <=> Coenzyme A + Delphinidin 3-glucoside 5-caffoyl-glucoside + proton in the cytosol. hydroxycinnamoyl-CoA:anthocyanidin 3,5-diglucoside 5-O-glucoside-6-O-hydroxycinnamoyltransferase, encoded by I576_RS10465.
- 4-coumaroyl-CoA(4-) + Pelargonidin 3,5-di-beta-D-glucoside <=> Pelargonidin 3-O-beta-D-glucoside 5-O-(6-coumaroyl-beta-D-glucoside) + Coenzyme A in the cytosol. hydroxycinnamoyl-CoA:anthocyanidin 3,5-diglucoside 5-O-glucoside-6-O-hydroxycinnamoyltransferase, encoded by I576_RS10465.
- 4-coumaroyl-CoA(4-) + Delphinidin 3,5-diglucoside <=> Delphinidin 3-O-beta-D-glucoside 5-O-(6-coumaroyl-beta-D-glucoside) + Coenzyme A in the cytosol. hydroxycinnamoyl-CoA:anthocyanidin 3,5-diglucoside 5-O-glucoside-6-O-hydroxycinnamoyltransferase, encoded by I576_RS10465.
- Caffeoyl-CoA + Cyanin <=> Cyanidin 3-glucoside 5-caffeoylglucoside + Coenzyme A + proton in the cytosol. hydroxycinnamoyl-CoA:anthocyanidin 3,5-diglucoside 5-O-glucoside-6-O-hydroxycinnamoyltransferase, encoded by I576_RS10465.
- 4-coumaroyl-CoA(4-) + Cyanin <=> Cyanidin 3-O-beta-D-glucoside 5-O-(6-coumaroyl-beta-D-glucoside) + Coenzyme A in the cytosol. hydroxycinnamoyl-CoA:anthocyanidin 3,5-diglucoside 5-O-glucoside-6-O-hydroxycinnamoyltransferase, encoded by I576_RS10465.
- Nicotinamide adenine dinucleotide + (R)-Mandelate <=> Benzoylformate + proton + Nicotinamide adenine dinucleotide - reduced in the cytosol. (R)-mandelate:NAD+ 2-oxidoreductase, encoded by I576_RS05105 or E6A31_RS02070.
- Water + Nicotinamide adenine dinucleotide + (R)-(+)-Citronellal <=> Citronellate + 2 proton + Nicotinamide adenine dinucleotide - reduced in the cytosol. (R)-(+)-Citronellal:NAD+ Oxidoreductase, encoded by E6A31_RS02070 or I576_RS05105.
- Water + Nicotinamide adenine dinucleotide + (S)-3,7-Dimethyloct-6-enal <=> Citronellate + 2 proton + Nicotinamide adenine dinucleotide - reduced in the cytosol. (S)-(-)-Citronellal:NAD+ Oxidoreductase, encoded by I576_RS05105 or E6A31_RS02070.
- Nicotinamide adenine dinucleotide phosphate + Thiomorpholine 3-carboxylate <=> 3,4-Dehydrothiomorpholine-3-carboxylate + proton + Nicotinamide adenine dinucleotide phosphate - reduced in the cytosol. thiomorpholine-3-carboxylate:NADP+ 5,6-oxidoreductase, encoded by WP_016922376.1 or WP_002339142.1.
- Nicotinamide adenine dinucleotide + Thiomorpholine 3-carboxylate <=> 3,4-Dehydrothiomorpholine-3-carboxylate + proton + Nicotinamide adenine dinucleotide - reduced in the cytosol. thiomorpholine-3-carboxylate:NAD+ 5,6-oxidoreductase, encoded by WP_002339142.1 or WP_016922376.1.
- Violaxanthin <=> Neoxanthin in the cytosol. violaxanthin-neoxanthin isomerase (epoxide-opening), encoded by E6A31_RS02800 or I576_RS05875 or E6A31_RS11630 or WP_002348910.1 or E6A31_RS07370 or I576_RS11735 or I576_RS04210.
- 9-cis-Neoxanthin <=> 9-cis-Violaxanthin in the cytosol. violaxanthin-neoxanthin isomerase (epoxide-opening), encoded by E6A31_RS07370 or I576_RS11735 or I576_RS04210 or WP_002348910.1 or I576_RS05875 or E6A31_RS02800 or E6A31_RS11630.

Genes: WP_002296600.1, WP_002294416.1, I576_RS13960, E6A31_RS11835, I576_RS10465, I576_RS17680, WP_002287874.1, I576_RS05105, E6A31_RS02070, WP_002348638.1, I576_RS12430, WP_016922376.1, WP_002339142.1, E6A31_RS02800, I576_RS05875, E6A31_RS11630, WP_002348910.1, E6A31_RS07370, I576_RS11735, I576_RS04210

Subsystem: Flavonoid, isoflavonoid, and polyphenol metabolism